AGORA2 Acinetobacter baumannii OIFC098: Tryptophan metabolism
Organism: Acinetobacter baumannii OIFC098
11 reactions and 21 genes.

- 2 Acetyl-CoA <-> Acetoacetyl-CoA + CoA in the cytosol. Acetyl Coenzyme A C-Acetyltransferase (EC 2.3.1.9), encoded by (ACIN5098_RS19480 or ACIN5098_RS19435 or ACIN5098_RS12955 or ACIN5098_RS21135 or ACIN5098_RS04920) or (ACIN5098_RS12955 or ACIN5098_RS19480 or ACIN5098_RS11360 or ACIN5098_RS04920 or ACIN5098_RS19435 or ACIN5098_RS11555 or ACIN5098_RS18530 or ACIN5098_RS21135).
- chorismate + L-glutamine -> anthranilate + L-glutamate + H+ + Pyruvate in the cytosol. anthranilate synthase (EC 4.1.3.27), encoded by 903902.3.2547_2.peg or 903902.3.3471_1.peg.
- anthranilate + 5-Phospho-alpha-D-ribose 1-diphosphate -> Diphosphate + N-(5-Phospho-D-ribosyl)anthranilate in the cytosol. anthranilate phosphoribosyltransferase (EC 2.4.2.18), encoded by 903902.3.2543_5.peg.
- N-(5-Phospho-D-ribosyl)anthranilate <-> 1-(2-Carboxyphenylamino)-1-deoxy-D-ribulose 5-phosphate in the cytosol. phosphoribosylanthranilate isomerase (EC 5.3.1.24), encoded by 903902.3.3012_6.peg.
- 1-(2-Carboxyphenylamino)-1-deoxy-D-ribulose 5-phosphate + H+ -> C-(3-Indolyl)-glycerol 3-phosphate + CO2 + H2O in the cytosol. indole-3-glycerol-phosphate synthase (EC 4.1.1.48), encoded by 903902.3.2542_9.peg.
- C-(3-Indolyl)-glycerol 3-phosphate + L-serine -> Glyceraldehyde 3-phosphate + H2O + L-tryptophan in the cytosol. tryptophan synthase (indoleglycerol phosphate) (EC 4.2.1.20), encoded by 903902.3.3013_11.peg or 903902.3.3018_10.peg.
- C-(3-Indolyl)-glycerol 3-phosphate <-> Glyceraldehyde 3-phosphate + Indole in the cytosol. (1S,2R)-1-C-(indol-3-yl)glycerol 3-phosphate (EC 4.2.1.20), encoded by ACIN5098_RS19330 and ACIN5098_RS19355.
- Indole + L-serine -> H2O + L-tryptophan in the cytosol. tryptophan synthase (indole) (EC 4.2.1.122, 4.2.1.20), encoded by ACIN5098_RS19330 and ACIN5098_RS19355.
- chorismate + Ammonium -> anthranilate + H2O + H+ + Pyruvate in the cytosol. anthranilate synthase 2 (EC 4.1.3.27), encoded by ACIN5098_RS21610 and ACIN5098_RS17015.
- N-formyl-L-kynurenine + H2O -> L-kynurenine + Formate + H+ in the cytosol. N-Formyl-L-Kynurenine Amidohydrolase (EC 3.5.1.9), encoded by ACIN5098_RS0104555.
- H2O + 3-hydroxy-L-kynurenine -> 3-hydroxyanthranilate + L-alanine in the cytosol. 3-Hydroxy-L-Kynurenine Hydrolase (EC 3.7.1.3), encoded by ACIN5098_RS20500.